# Metabolic pathways - Arenibacter antarcticus (part 1 of 6)
KEGG pathway aanr01100
Organism: Arenibacter antarcticus (Prokaryotes > Bacteria > Bacteroidota > Arenibacter)
Derived from the reference map by orthology, which does not show that the pathway is active here.
Only part of this genome's gene assignments is listed here.
Class: Pathway map

Fatty acid biosynthesis, elongation (module M00083, complete in this genome)
1) Acetyl-[acyl-carrier protein] + Malonyl-[acyl-carrier protein] <=> Acetoacetyl-[acp]. Acetyl-[acyl-carrier protein] + Malonyl-[acyl-carrier protein] <=> Acetoacetyl-[acp] + CO2 + Acyl-carrier protein (R04355, EC 2.3.1.179, 2.3.1.41). Catalysed by 3-oxoacyl-[acyl-carrier-protein] synthase I: fabB_1 (KCTC52924_00192), fabF_1 (KCTC52924_00204), fabF_2 (KCTC52924_00207), fabB_2 (KCTC52924_03315); 3-oxoacyl-[acyl-carrier-protein] synthase II: fabF_4 (KCTC52924_01498), fabF_5 (KCTC52924_02767).
2) Acetoacetyl-[acp] <=> (3R)-3-Hydroxybutanoyl-[acyl-carrier protein]. (3R)-3-Hydroxybutanoyl-[acyl-carrier protein] + NADP+ <=> Acetoacetyl-[acp] + NADPH + H+ (R04533, EC 1.1.1.100). Catalysed by 3-oxoacyl-[acyl-carrier protein] reductase: baiA_1 (KCTC52924_00138), fabG_1 (KCTC52924_00191), fabG_2 (KCTC52924_02060), fabG_3 (KCTC52924_03162).
3) (3R)-3-Hydroxybutanoyl-[acyl-carrier protein] <=> But-2-enoyl-[acyl-carrier protein]. (3R)-3-Hydroxybutanoyl-[acyl-carrier protein] <=> But-2-enoyl-[acyl-carrier protein] + H2O (R04428, EC 4.2.1.59). Catalysed by UDP-3-O-[3-hydroxymyristoyl] N-acetylglucosamine deacetylase / 3-hydroxyacyl-[acyl-carrier-protein] dehydratase: lpxC (KCTC52924_03157).
4) But-2-enoyl-[acyl-carrier protein] <=> Butyryl-[acp]. Butyryl-[acp] + NAD+ <=> But-2-enoyl-[acyl-carrier protein] + NADH + H+ (R04429, EC 1.3.1.9). Catalysed by enoyl-[acyl-carrier protein] reductase I: fabI (KCTC52924_03945); enoyl-[acyl-carrier protein] reductase / trans-2-enoyl-CoA reductase (NAD+): fabV (KCTC52924_02131). Alternatively: Butyryl-[acp] + NADP+ <=> But-2-enoyl-[acyl-carrier protein] + NADPH + H+ (R04430, EC 1.3.1.10). Catalysed by enoyl-[acyl-carrier protein] reductase I: fabI.
5) Butyryl-[acp] + Malonyl-[acyl-carrier protein] <=> 3-Oxohexanoyl-[acp]. Butyryl-[acp] + Malonyl-[acyl-carrier protein] <=> 3-Oxohexanoyl-[acp] + CO2 + Acyl-carrier protein (R04952, EC 2.3.1.179, 2.3.1.41). Catalysed by 3-oxoacyl-[acyl-carrier-protein] synthase I: fabB_1, fabF_1, fabF_2, fabB_2; 3-oxoacyl-[acyl-carrier-protein] synthase II: fabF_4, fabF_5.
6) 3-Oxohexanoyl-[acp] <=> (3R)-3-Hydroxyhexanoyl-[acyl-carrier protein]. (3R)-3-Hydroxyhexanoyl-[acyl-carrier protein] + NADP+ <=> 3-Oxohexanoyl-[acp] + NADPH + H+ (R04953, EC 1.1.1.100). Catalysed by 3-oxoacyl-[acyl-carrier protein] reductase: baiA_1, fabG_1, fabG_2, fabG_3.
7) (3R)-3-Hydroxyhexanoyl-[acyl-carrier protein] <=> trans-Hex-2-enoyl-[acp]. (3R)-3-Hydroxyhexanoyl-[acyl-carrier protein] <=> trans-Hex-2-enoyl-[acp] + H2O (R04954, EC 4.2.1.59). Catalysed by UDP-3-O-[3-hydroxymyristoyl] N-acetylglucosamine deacetylase / 3-hydroxyacyl-[acyl-carrier-protein] dehydratase: lpxC.
8) trans-Hex-2-enoyl-[acp] <=> Hexanoyl-[acp]. Hexanoyl-[acp] + NAD+ <=> trans-Hex-2-enoyl-[acp] + NADH + H+ (R04955, EC 1.3.1.9). Catalysed by enoyl-[acyl-carrier protein] reductase I: fabI; enoyl-[acyl-carrier protein] reductase / trans-2-enoyl-CoA reductase (NAD+): fabV. Alternatively: Hexanoyl-[acp] + NADP+ <=> trans-Hex-2-enoyl-[acp] + NADPH + H+ (R04956, EC 1.3.1.10). Catalysed by enoyl-[acyl-carrier protein] reductase I: fabI.
9) Hexanoyl-[acp] + Malonyl-[acyl-carrier protein] <=> 3-Oxooctanoyl-[acp]. Hexanoyl-[acp] + Malonyl-[acyl-carrier protein] <=> 3-Oxooctanoyl-[acp] + CO2 + Acyl-carrier protein (R04957, EC 2.3.1.179, 2.3.1.41). Catalysed by 3-oxoacyl-[acyl-carrier-protein] synthase I: fabB_1, fabF_1, fabF_2, fabB_2; 3-oxoacyl-[acyl-carrier-protein] synthase II: fabF_4, fabF_5.
10) 3-Oxooctanoyl-[acp] <=> (3R)-3-Hydroxyoctanoyl-[acyl-carrier protein]. (3R)-3-Hydroxyoctanoyl-[acyl-carrier protein] + NADP+ <=> 3-Oxooctanoyl-[acp] + NADPH + H+ (R04536, EC 1.1.1.100). Catalysed by 3-oxoacyl-[acyl-carrier protein] reductase: baiA_1, fabG_1, fabG_2, fabG_3.
11) (3R)-3-Hydroxyoctanoyl-[acyl-carrier protein] <=> trans-Oct-2-enoyl-[acp]. (3R)-3-Hydroxyoctanoyl-[acyl-carrier protein] <=> trans-Oct-2-enoyl-[acp] + H2O (R04537, EC 4.2.1.59). Catalysed by UDP-3-O-[3-hydroxymyristoyl] N-acetylglucosamine deacetylase / 3-hydroxyacyl-[acyl-carrier-protein] dehydratase: lpxC.
12) trans-Oct-2-enoyl-[acp] <=> Octanoyl-[acp]. Octanoyl-[acp] + NAD+ <=> trans-Oct-2-enoyl-[acp] + NADH + H+ (R04958, EC 1.3.1.9). Catalysed by enoyl-[acyl-carrier protein] reductase I: fabI; enoyl-[acyl-carrier protein] reductase / trans-2-enoyl-CoA reductase (NAD+): fabV. Alternatively: Octanoyl-[acp] + NADP+ <=> trans-Oct-2-enoyl-[acp] + NADPH + H+ (R04959, EC 1.3.1.10). Catalysed by enoyl-[acyl-carrier protein] reductase I: fabI.
13) Octanoyl-[acp] + Malonyl-[acyl-carrier protein] <=> 3-Oxodecanoyl-[acp]. Octanoyl-[acp] + Malonyl-[acyl-carrier protein] <=> 3-Oxodecanoyl-[acp] + CO2 + Acyl-carrier protein (R04960, EC 2.3.1.179, 2.3.1.41). Catalysed by 3-oxoacyl-[acyl-carrier-protein] synthase I: fabB_1, fabF_1, fabF_2, fabB_2; 3-oxoacyl-[acyl-carrier-protein] synthase II: fabF_4, fabF_5.
14) 3-Oxodecanoyl-[acp] <=> (3R)-3-Hydroxydecanoyl-[acyl-carrier protein]. (3R)-3-Hydroxydecanoyl-[acyl-carrier protein] + NADP+ <=> 3-Oxodecanoyl-[acp] + NADPH (R04534, EC 1.1.1.100). Catalysed by 3-oxoacyl-[acyl-carrier protein] reductase: baiA_1, fabG_1, fabG_2, fabG_3.
15) (3R)-3-Hydroxydecanoyl-[acyl-carrier protein] <=> trans-Dec-2-enoyl-[acp]. (3R)-3-Hydroxydecanoyl-[acyl-carrier protein] <=> trans-Dec-2-enoyl-[acp] + H2O (R04535, EC 4.2.1.59). Catalysed by UDP-3-O-[3-hydroxymyristoyl] N-acetylglucosamine deacetylase / 3-hydroxyacyl-[acyl-carrier-protein] dehydratase: lpxC.
16) trans-Dec-2-enoyl-[acp] <=> Decanoyl-[acp]. Decanoyl-[acp] + NAD+ <=> trans-Dec-2-enoyl-[acp] + NADH + H+ (R04961, EC 1.3.1.9). Catalysed by enoyl-[acyl-carrier protein] reductase I: fabI; enoyl-[acyl-carrier protein] reductase / trans-2-enoyl-CoA reductase (NAD+): fabV. Alternatively: Decanoyl-[acp] + NADP+ <=> trans-Dec-2-enoyl-[acp] + NADPH + H+ (R04962, EC 1.3.1.10). Catalysed by enoyl-[acyl-carrier protein] reductase I: fabI.
17) Decanoyl-[acp] + Malonyl-[acyl-carrier protein] <=> 3-Oxododecanoyl-[acp]. Decanoyl-[acp] + Malonyl-[acyl-carrier protein] <=> 3-Oxododecanoyl-[acp] + CO2 + Acyl-carrier protein (R04963, EC 2.3.1.179, 2.3.1.41). Catalysed by 3-oxoacyl-[acyl-carrier-protein] synthase I: fabB_1, fabF_1, fabF_2, fabB_2; 3-oxoacyl-[acyl-carrier-protein] synthase II: fabF_4, fabF_5.
18) 3-Oxododecanoyl-[acp] <=> (3R)-3-Hydroxydodecanoyl-[acyl-carrier protein]. (3R)-3-Hydroxydodecanoyl-[acyl-carrier protein] + NADP+ <=> 3-Oxododecanoyl-[acp] + NADPH + H+ (R04964, EC 1.1.1.100). Catalysed by 3-oxoacyl-[acyl-carrier protein] reductase: baiA_1, fabG_1, fabG_2, fabG_3.
19) (3R)-3-Hydroxydodecanoyl-[acyl-carrier protein] <=> trans-Dodec-2-enoyl-[acp]. (3R)-3-Hydroxydodecanoyl-[acyl-carrier protein] <=> trans-Dodec-2-enoyl-[acp] + H2O (R04965, EC 4.2.1.59). Catalysed by UDP-3-O-[3-hydroxymyristoyl] N-acetylglucosamine deacetylase / 3-hydroxyacyl-[acyl-carrier-protein] dehydratase: lpxC.
20) trans-Dodec-2-enoyl-[acp] <=> Dodecanoyl-[acyl-carrier protein]. Dodecanoyl-[acyl-carrier protein] + NAD+ <=> trans-Dodec-2-enoyl-[acp] + NADH + H+ (R04724, EC 1.3.1.9). Catalysed by enoyl-[acyl-carrier protein] reductase I: fabI; enoyl-[acyl-carrier protein] reductase / trans-2-enoyl-CoA reductase (NAD+): fabV. Alternatively: Dodecanoyl-[acyl-carrier protein] + NADP+ <=> trans-Dodec-2-enoyl-[acp] + NADPH + H+ (R04725, EC 1.3.1.10). Catalysed by enoyl-[acyl-carrier protein] reductase I: fabI.
21) Dodecanoyl-[acyl-carrier protein] + Malonyl-[acyl-carrier protein] <=> 3-Oxotetradecanoyl-[acp]. Dodecanoyl-[acyl-carrier protein] + Malonyl-[acyl-carrier protein] <=> 3-Oxotetradecanoyl-[acp] + CO2 + Acyl-carrier protein (R04726, EC 2.3.1.179, 2.3.1.41). Catalysed by 3-oxoacyl-[acyl-carrier-protein] synthase I: fabB_1, fabF_1, fabF_2, fabB_2; 3-oxoacyl-[acyl-carrier-protein] synthase II: fabF_4, fabF_5.
22) 3-Oxotetradecanoyl-[acp] <=> (3R)-3-Hydroxytetradecanoyl-[acyl-carrier protein]. (3R)-3-Hydroxytetradecanoyl-[acyl-carrier protein] + NADP+ <=> 3-Oxotetradecanoyl-[acp] + NADPH + H+ (R04566, EC 1.1.1.100). Catalysed by 3-oxoacyl-[acyl-carrier protein] reductase: baiA_1, fabG_1, fabG_2, fabG_3.
23) (3R)-3-Hydroxytetradecanoyl-[acyl-carrier protein] <=> trans-Tetradec-2-enoyl-[acp]. (3R)-3-Hydroxytetradecanoyl-[acyl-carrier protein] <=> trans-Tetradec-2-enoyl-[acp] + H2O (R04568, EC 4.2.1.59). Catalysed by UDP-3-O-[3-hydroxymyristoyl] N-acetylglucosamine deacetylase / 3-hydroxyacyl-[acyl-carrier-protein] dehydratase: lpxC.
24) trans-Tetradec-2-enoyl-[acp] <=> Tetradecanoyl-[acp]. Tetradecanoyl-[acp] + NAD+ <=> trans-Tetradec-2-enoyl-[acp] + NADH + H+ (R04966, EC 1.3.1.9). Catalysed by enoyl-[acyl-carrier protein] reductase I: fabI; enoyl-[acyl-carrier protein] reductase / trans-2-enoyl-CoA reductase (NAD+): fabV. Alternatively: Tetradecanoyl-[acp] + NADP+ <=> trans-Tetradec-2-enoyl-[acp] + NADPH + H+ (R04967, EC 1.3.1.10). Catalysed by enoyl-[acyl-carrier protein] reductase I: fabI.
25) Tetradecanoyl-[acp] + Malonyl-[acyl-carrier protein] <=> 3-Oxohexadecanoyl-[acp]. Tetradecanoyl-[acp] + Malonyl-[acyl-carrier protein] <=> 3-Oxohexadecanoyl-[acp] + CO2 + Acyl-carrier protein (R04968, EC 2.3.1.179, 2.3.1.41). Catalysed by 3-oxoacyl-[acyl-carrier-protein] synthase I: fabB_1, fabF_1, fabF_2, fabB_2; 3-oxoacyl-[acyl-carrier-protein] synthase II: fabF_4, fabF_5.
26) 3-Oxohexadecanoyl-[acp] <=> (3R)-3-Hydroxypalmitoyl-[acyl-carrier protein]. (3R)-3-Hydroxypalmitoyl-[acyl-carrier protein] + NADP+ <=> 3-Oxohexadecanoyl-[acp] + NADPH + H+ (R04543, EC 1.1.1.100). Catalysed by 3-oxoacyl-[acyl-carrier protein] reductase: baiA_1, fabG_1, fabG_2, fabG_3.
27) (3R)-3-Hydroxypalmitoyl-[acyl-carrier protein] <=> trans-Hexadec-2-enoyl-[acp]. (3R)-3-Hydroxypalmitoyl-[acyl-carrier protein] <=> trans-Hexadec-2-enoyl-[acp] + H2O (R04544, EC 4.2.1.59). Catalysed by UDP-3-O-[3-hydroxymyristoyl] N-acetylglucosamine deacetylase / 3-hydroxyacyl-[acyl-carrier-protein] dehydratase: lpxC.
28) trans-Hexadec-2-enoyl-[acp] <=> Hexadecanoyl-[acp]. Hexadecanoyl-[acp] + NAD+ <=> trans-Hexadec-2-enoyl-[acp] + NADH + H+ (R04969, EC 1.3.1.9). Catalysed by enoyl-[acyl-carrier protein] reductase I: fabI; enoyl-[acyl-carrier protein] reductase / trans-2-enoyl-CoA reductase (NAD+): fabV. Alternatively: Hexadecanoyl-[acp] + NADP+ <=> trans-Hexadec-2-enoyl-[acp] + NADPH + H+ (R04970, EC 1.3.1.10). Catalysed by enoyl-[acyl-carrier protein] reductase I: fabI.

Pentose phosphate pathway (Pentose phosphate cycle) (module M00004, complete in this genome)
1) beta-D-Glucose 6-phosphate <=> D-Glucono-1,5-lactone 6-phosphate. beta-D-Glucose 6-phosphate + NADP+ <=> D-Glucono-1,5-lactone 6-phosphate + NADPH + H+ (R02736, EC 1.1.1.363, 1.1.1.49). Catalysed by glucose-6-phosphate 1-dehydrogenase: zwf (KCTC52924_00073). Alternatively: beta-D-Glucose 6-phosphate + NAD+ <=> D-Glucono-1,5-lactone 6-phosphate + NADH + H+ (R10907, EC 1.1.1.363). Catalysed by glucose-6-phosphate 1-dehydrogenase: zwf.
2) D-Glucono-1,5-lactone 6-phosphate <=> 6-Phospho-D-gluconate. D-Glucono-1,5-lactone 6-phosphate + H2O <=> 6-Phospho-D-gluconate (R02035, EC 3.1.1.31). Catalysed by 6-phosphogluconolactonase: pgl (KCTC52924_00072).
3) 6-Phospho-D-gluconate <=> D-Ribulose 5-phosphate. 6-Phospho-D-gluconate + NADP+ <=> D-Ribulose 5-phosphate + CO2 + NADPH + H+ (R01528, EC 1.1.1.44). Catalysed by 6-phosphogluconate dehydrogenase: gndA (KCTC52924_00074). Alternatively: 6-Phospho-D-gluconate + NAD+ <=> D-Ribulose 5-phosphate + CO2 + NADH + H+ (R10221, EC 1.1.1.343). Catalysed by 6-phosphogluconate dehydrogenase: gndA.
4) D-Ribulose 5-phosphate <=> D-Xylulose 5-phosphate (R01529, EC 5.1.3.1). Catalysed by ribulose-phosphate 3-epimerase: rpe (KCTC52924_02182).
5) From the product of step 3: D-Ribulose 5-phosphate <=> D-Ribose 5-phosphate. D-Ribose 5-phosphate <=> D-Ribulose 5-phosphate (R01056, EC 5.3.1.6). Catalysed by ribose 5-phosphate isomerase A: rpiA (KCTC52924_00087); ribose 5-phosphate isomerase B: ywlF (KCTC52924_01344).
6) D-Ribose 5-phosphate + D-Xylulose 5-phosphate <=> Sedoheptulose 7-phosphate + D-Glyceraldehyde 3-phosphate. Sedoheptulose 7-phosphate + D-Glyceraldehyde 3-phosphate <=> D-Ribose 5-phosphate + D-Xylulose 5-phosphate (R01641, EC 2.2.1.1). Catalysed by transketolase: aptA (KCTC52924_00309), aptB (KCTC52924_00310).
7) Sedoheptulose 7-phosphate + D-Glyceraldehyde 3-phosphate <=> D-Erythrose 4-phosphate + D-Fructose 6-phosphate (R08575, EC 2.2.1.2). Catalysed by transaldolase: tal (KCTC52924_03911).
8) D-Erythrose 4-phosphate + D-Xylulose 5-phosphate <=> D-Fructose 6-phosphate + D-Glyceraldehyde 3-phosphate. D-Fructose 6-phosphate + D-Glyceraldehyde 3-phosphate <=> D-Erythrose 4-phosphate + D-Xylulose 5-phosphate (R01067, EC 2.2.1.1). Catalysed by transketolase: aptA, aptB.
9) D-Fructose 6-phosphate <=> alpha-D-Glucose 6-phosphate. alpha-D-Glucose 6-phosphate <=> D-Fructose 6-phosphate (R13199, EC 5.3.1.9). Catalysed by glucose-6-phosphate isomerase: pgi (KCTC52924_01570).
10) alpha-D-Glucose 6-phosphate <=> beta-D-Glucose 6-phosphate (R02739, EC 5.3.1.9). Catalysed by glucose-6-phosphate isomerase: pgi.

Glycolysis (Embden-Meyerhof pathway), glucose => pyruvate (module M00001, complete in this genome)
1) alpha-D-Glucose <=> alpha-D-Glucose 6-phosphate. ATP + alpha-D-Glucose <=> ADP + alpha-D-Glucose 6-phosphate (R01786, EC 2.7.1.2). Catalysed by glucokinase: glkA (KCTC52924_00116). Alternatively: Polyphosphate + alpha-D-Glucose <=> Polyphosphate + alpha-D-Glucose 6-phosphate (R02189, EC 2.7.1.63). Catalysed by polyphosphate glucokinase: ppgK (KCTC52924_00399).
2) alpha-D-Glucose 6-phosphate <=> D-Fructose 6-phosphate. Reaction R13199 (pgi), as in step 9 of module M00004.
3) D-Fructose 6-phosphate <=> D-Fructose 1,6-bisphosphate. ATP + D-Fructose 6-phosphate <=> ADP + D-Fructose 1,6-bisphosphate (R00756, EC 2.7.1.11). Catalysed by 6-phosphofructokinase 1: pfkA (KCTC52924_02884).
4) D-Fructose 1,6-bisphosphate <=> Glycerone phosphate + D-Glyceraldehyde 3-phosphate (R01068, EC 4.1.2.13). Catalysed by fructose-bisphosphate aldolase, class II: fda (KCTC52924_00825); fructose-bisphosphate aldolase, class I: fbaB (KCTC52924_03576).
5) Glycerone phosphate <=> D-Glyceraldehyde 3-phosphate. D-Glyceraldehyde 3-phosphate <=> Glycerone phosphate (R01015, EC 5.3.1.1). Catalysed by triosephosphate isomerase (TIM): tpiA_1 (KCTC52924_00334).
6) D-Glyceraldehyde 3-phosphate <=> 3-Phospho-D-glyceroyl phosphate. D-Glyceraldehyde 3-phosphate + Orthophosphate + NAD+ <=> 3-Phospho-D-glyceroyl phosphate + NADH + H+ (R01061, EC 1.2.1.12, 1.2.1.59). Catalysed by glyceraldehyde 3-phosphate dehydrogenase (phosphorylating): gap (KCTC52924_00702), gap1 (KCTC52924_02240); glyceraldehyde-3-phosphate dehydrogenase (NAD(P)+) (phosphorylating): nadX_2 (KCTC52924_03575). Alternatively: D-Glyceraldehyde 3-phosphate + Orthophosphate + NADP+ <=> 3-Phospho-D-glyceroyl phosphate + NADPH + H+ (R01063, EC 1.2.1.59). Catalysed by glyceraldehyde-3-phosphate dehydrogenase (NAD(P)+) (phosphorylating): nadX_2.
7) 3-Phospho-D-glyceroyl phosphate <=> 3-Phospho-D-glycerate. ATP + 3-Phospho-D-glycerate <=> ADP + 3-Phospho-D-glyceroyl phosphate (R01512, EC 2.7.2.3). Catalysed by phosphoglycerate kinase: pgk (KCTC52924_01288).
8) 3-Phospho-D-glycerate <=> 2-Phospho-D-glycerate. 2-Phospho-D-glycerate <=> 3-Phospho-D-glycerate (R01518, EC 5.4.2.12). Catalysed by 2,3-bisphosphoglycerate-independent phosphoglycerate mutase: gpmI_2 (KCTC52924_02212).
9) 2-Phospho-D-glycerate <=> Phosphoenolpyruvate. 2-Phospho-D-glycerate <=> Phosphoenolpyruvate + H2O (R00658, EC 4.2.1.11). Catalysed by enolase 1/2/3: eno (KCTC52924_02111).
10) Phosphoenolpyruvate <=> Pyruvate. ATP + Pyruvate <=> ADP + Phosphoenolpyruvate (R00200, EC 2.7.1.40). Catalysed by pyruvate kinase: KCTC52924_00408, pyk (KCTC52924_01501).

Valine/isoleucine biosynthesis, pyruvate => valine / 2-oxobutanoate => isoleucine (module M00019, complete in this genome)
1) Pyruvate <=> (S)-2-Acetolactate. (S)-2-Acetolactate + CO2 <=> 2 Pyruvate (R00226, EC 2.2.1.6). Catalysed by acetolactate synthase I/II/III large subunit: ilvB_1 (KCTC52924_00566), ilvB_2 (KCTC52924_03788); acetolactate synthase I/III small subunit: ilvH_1 (KCTC52924_00565), ilvH_2 (KCTC52924_03786).
2) (S)-2-Acetolactate <=> 3-Hydroxy-3-methyl-2-oxobutanoic acid (R05071, EC 1.1.1.86). Catalysed by ketol-acid reductoisomerase: ilvC (KCTC52924_03785).
3) 3-Hydroxy-3-methyl-2-oxobutanoic acid => (R)-2,3-Dihydroxy-3-methylbutanoate. (R)-2,3-Dihydroxy-3-methylbutanoate + NADP+ <=> 3-Hydroxy-3-methyl-2-oxobutanoic acid + NADPH + H+ (R04440, EC 1.1.1.86). Catalysed by ketol-acid reductoisomerase: ilvC.
  Alternative to steps 2-3: (S)-2-Acetolactate => (R)-2,3-Dihydroxy-3-methylbutanoate. (R)-2,3-Dihydroxy-3-methylbutanoate + NADP+ <=> (S)-2-Acetolactate + NADPH + H+ (R04439, EC 1.1.1.86). Catalysed by ketol-acid reductoisomerase: ilvC.
4) (R)-2,3-Dihydroxy-3-methylbutanoate <=> 3-Methyl-2-oxobutanoic acid. (R)-2,3-Dihydroxy-3-methylbutanoate <=> 3-Methyl-2-oxobutanoic acid + H2O (R04441, EC 4.2.1.9). Catalysed by dihydroxy-acid dehydratase: ilvD (KCTC52924_03789).
5) 3-Methyl-2-oxobutanoic acid <=> L-Valine. L-Valine + 2-Oxoglutarate <=> 3-Methyl-2-oxobutanoic acid + L-Glutamate (R01214, EC 2.6.1.42). Catalysed by branched-chain amino acid aminotransferase: ilvK (KCTC52924_02406), pabC (KCTC52924_03502).
6) New starting compound: 2-Oxobutanoate <=> (S)-2-Aceto-2-hydroxybutanoate. Pyruvate + 2-Oxobutanoate <=> (S)-2-Aceto-2-hydroxybutanoate + CO2 (R08648, EC 2.2.1.6). Catalysed by acetolactate synthase I/II/III large subunit: ilvB_1, ilvB_2; acetolactate synthase I/III small subunit: ilvH_1, ilvH_2.
7) (S)-2-Aceto-2-hydroxybutanoate <=> (R)-3-Hydroxy-3-methyl-2-oxopentanoate (R05069, EC 1.1.1.86). Catalysed by ketol-acid reductoisomerase: ilvC.
8) (R)-3-Hydroxy-3-methyl-2-oxopentanoate => (R)-2,3-Dihydroxy-3-methylpentanoate. (R)-2,3-Dihydroxy-3-methylpentanoate + NADP+ <=> (R)-3-Hydroxy-3-methyl-2-oxopentanoate + NADPH + H+ (R05068, EC 1.1.1.86). Catalysed by ketol-acid reductoisomerase: ilvC.
9) (R)-2,3-Dihydroxy-3-methylpentanoate <=> (S)-3-Methyl-2-oxopentanoic acid. (R)-2,3-Dihydroxy-3-methylpentanoate <=> (S)-3-Methyl-2-oxopentanoic acid + H2O (R05070, EC 4.2.1.9). Catalysed by dihydroxy-acid dehydratase: ilvD.
10) (S)-3-Methyl-2-oxopentanoic acid <=> L-Isoleucine. L-Isoleucine + 2-Oxoglutarate <=> (S)-3-Methyl-2-oxopentanoic acid + L-Glutamate (R02199, EC 2.6.1.42). Catalysed by branched-chain amino acid aminotransferase: ilvK, pabC.

De novo purine biosynthesis, PRPP + glutamine => IMP (module M00048, complete in this genome)
1) 5-Phospho-alpha-D-ribose 1-diphosphate + L-Glutamine <=> 5-Phosphoribosylamine. 5-Phosphoribosylamine + Diphosphate + L-Glutamate <=> L-Glutamine + 5-Phospho-alpha-D-ribose 1-diphosphate + H2O (R01072, EC 2.4.2.14). Catalysed by amidophosphoribosyltransferase: purF (KCTC52924_01493).
2) 5-Phosphoribosylamine <=> 5'-Phosphoribosylglycinamide. ATP + 5-Phosphoribosylamine + Glycine <=> ADP + Orthophosphate + 5'-Phosphoribosylglycinamide (R04144, EC 6.3.4.13). Catalysed by phosphoribosylamine---glycine ligase: purD_1 (KCTC52924_01313), purD_2 (KCTC52924_02940).
3) 5'-Phosphoribosylglycinamide <=> 5'-Phosphoribosyl-N-formylglycinamide. 10-Formyltetrahydrofolate + 5'-Phosphoribosylglycinamide <=> Tetrahydrofolate + 5'-Phosphoribosyl-N-formylglycinamide (R04325, EC 2.1.2.2). Catalysed by phosphoribosylglycinamide formyltransferase 1: purN (KCTC52924_01496).
4) 5'-Phosphoribosyl-N-formylglycinamide <=> 2-(Formamido)-N1-(5'-phosphoribosyl)acetamidine. ATP + 5'-Phosphoribosyl-N-formylglycinamide + L-Glutamine + H2O <=> ADP + Orthophosphate + 2-(Formamido)-N1-(5'-phosphoribosyl)acetamidine + L-Glutamate (R04463, EC 6.3.5.3). Catalysed by phosphoribosylformylglycinamidine synthase: purL (KCTC52924_03343).
5) 2-(Formamido)-N1-(5'-phosphoribosyl)acetamidine <=> Aminoimidazole ribotide. ATP + 2-(Formamido)-N1-(5'-phosphoribosyl)acetamidine <=> ADP + Orthophosphate + Aminoimidazole ribotide (R04208, EC 6.3.3.1). Catalysed by phosphoribosylformylglycinamidine cyclo-ligase: purM (KCTC52924_02379).
6) Aminoimidazole ribotide <=> 5-Carboxyamino-1-(5-phospho-D-ribosyl)imidazole. ATP + Aminoimidazole ribotide + HCO3- <=> ADP + Orthophosphate + 5-Carboxyamino-1-(5-phospho-D-ribosyl)imidazole (R07404, EC 6.3.4.18). Catalysed by 5-(carboxyamino)imidazole ribonucleotide synthase: purK (KCTC52924_02053).
7) 5-Carboxyamino-1-(5-phospho-D-ribosyl)imidazole <=> 1-(5-Phospho-D-ribosyl)-5-amino-4-imidazolecarboxylate (R07405, EC 5.4.99.18). Catalysed by 5-(carboxyamino)imidazole ribonucleotide mutase: purE (KCTC52924_02052).
8) 1-(5-Phospho-D-ribosyl)-5-amino-4-imidazolecarboxylate <=> 1-(5'-Phosphoribosyl)-5-amino-4-(N-succinocarboxamide)-imidazole. ATP + 1-(5-Phospho-D-ribosyl)-5-amino-4-imidazolecarboxylate + L-Aspartate <=> ADP + Orthophosphate + 1-(5'-Phosphoribosyl)-5-amino-4-(N-succinocarboxamide)-imidazole (R04591, EC 6.3.2.6). Catalysed by phosphoribosylaminoimidazole-succinocarboxamide synthase: purC (KCTC52924_03048).
9) 1-(5'-Phosphoribosyl)-5-amino-4-(N-succinocarboxamide)-imidazole <=> 1-(5'-Phosphoribosyl)-5-amino-4-imidazolecarboxamide. 1-(5'-Phosphoribosyl)-5-amino-4-(N-succinocarboxamide)-imidazole <=> Fumarate + 1-(5'-Phosphoribosyl)-5-amino-4-imidazolecarboxamide (R04559, EC 4.3.2.2). Catalysed by adenylosuccinate lyase: purB (KCTC52924_00056).
10) 1-(5'-Phosphoribosyl)-5-amino-4-imidazolecarboxamide <=> 1-(5'-Phosphoribosyl)-5-formamido-4-imidazolecarboxamide. 10-Formyltetrahydrofolate + 1-(5'-Phosphoribosyl)-5-amino-4-imidazolecarboxamide <=> Tetrahydrofolate + 1-(5'-Phosphoribosyl)-5-formamido-4-imidazolecarboxamide (R04560, EC 2.1.2.3). Catalysed by phosphoribosylaminoimidazolecarboxamide formyltransferase / IMP cyclohydrolase: purH (KCTC52924_01807).
11) 1-(5'-Phosphoribosyl)-5-formamido-4-imidazolecarboxamide <=> IMP. IMP + H2O <=> 1-(5'-Phosphoribosyl)-5-formamido-4-imidazolecarboxamide (R01127, EC 3.5.4.10). Catalysed by phosphoribosylaminoimidazolecarboxamide formyltransferase / IMP cyclohydrolase: purH.

Histidine biosynthesis, PRPP => histidine (module M00026, complete in this genome)
1) 5-Phospho-alpha-D-ribose 1-diphosphate <=> 1-(5-Phospho-D-ribosyl)-ATP. 1-(5-Phospho-D-ribosyl)-ATP + Diphosphate <=> ATP + 5-Phospho-alpha-D-ribose 1-diphosphate (R01071, EC 2.4.2.17). Catalysed by ATP phosphoribosyltransferase: hisG (KCTC52924_03165).
2) 1-(5-Phospho-D-ribosyl)-ATP <=> Phosphoribosyl-AMP. 1-(5-Phospho-D-ribosyl)-ATP + H2O <=> Phosphoribosyl-AMP + Diphosphate (R04035, EC 3.6.1.31). Catalysed by phosphoribosyl-AMP cyclohydrolase / phosphoribosyl-ATP pyrophosphohydrolase: hisI (KCTC52924_03172).
3) Phosphoribosyl-AMP <=> 5-(5-Phospho-D-ribosylaminoformimino)-1-(5-phosphoribosyl)-imidazole-4-carboxamide. Phosphoribosyl-AMP + H2O <=> 5-(5-Phospho-D-ribosylaminoformimino)-1-(5-phosphoribosyl)-imidazole-4-carboxamide (R04037, EC 3.5.4.19). Catalysed by phosphoribosyl-AMP cyclohydrolase / phosphoribosyl-ATP pyrophosphohydrolase: hisI.
4) 5-(5-Phospho-D-ribosylaminoformimino)-1-(5-phosphoribosyl)-imidazole-4-carboxamide <=> N-(5'-Phospho-D-1'-ribulosylformimino)-5-amino-1-(5''-phospho-D-ribosyl)-4-imidazolecarboxamide (R04640, EC 5.3.1.16). Catalysed by phosphoribosylformimino-5-aminoimidazole carboxamide ribotide isomerase: hisA (KCTC52924_03170).
5) N-(5'-Phospho-D-1'-ribulosylformimino)-5-amino-1-(5''-phospho-D-ribosyl)-4-imidazolecarboxamide <=> D-erythro-1-(Imidazol-4-yl)glycerol 3-phosphate. N-(5'-Phospho-D-1'-ribulosylformimino)-5-amino-1-(5''-phospho-D-ribosyl)-4-imidazolecarboxamide + L-Glutamine <=> D-erythro-1-(Imidazol-4-yl)glycerol 3-phosphate + 1-(5'-Phosphoribosyl)-5-amino-4-imidazolecarboxamide + L-Glutamate (R04558, EC 4.3.2.10). Catalysed by imidazole glycerol-phosphate synthase subunit HisF: hisF (KCTC52924_03171); imidazole glycerol-phosphate synthase subunit HisH: hisH (KCTC52924_03169).
6) D-erythro-1-(Imidazol-4-yl)glycerol 3-phosphate <=> 3-(Imidazol-4-yl)-2-oxopropyl phosphate. D-erythro-1-(Imidazol-4-yl)glycerol 3-phosphate <=> 3-(Imidazol-4-yl)-2-oxopropyl phosphate + H2O (R03457, EC 4.2.1.19). Catalysed by imidazoleglycerol-phosphate dehydratase / histidinol-phosphatase: hisB (KCTC52924_03168).
7) 3-(Imidazol-4-yl)-2-oxopropyl phosphate <=> L-Histidinol phosphate. L-Histidinol phosphate + 2-Oxoglutarate <=> 3-(Imidazol-4-yl)-2-oxopropyl phosphate + L-Glutamate (R03243, EC 2.6.1.9). Catalysed by histidinol-phosphate aminotransferase: hisC (KCTC52924_03167).
8) L-Histidinol phosphate <=> L-Histidinol. L-Histidinol phosphate + H2O <=> L-Histidinol + Orthophosphate (R03013, EC 3.1.3.15). Catalysed by imidazoleglycerol-phosphate dehydratase / histidinol-phosphatase: hisB.
9) L-Histidinol <=> L-Histidinal. L-Histidinol + NAD+ <=> L-Histidinal + NADH + H+ (R03012, EC 1.1.1.23). Catalysed by histidinol dehydrogenase: hisD (KCTC52924_03166).
10) L-Histidinal <=> L-Histidine. L-Histidinal + H2O + NAD+ <=> L-Histidine + NADH + H+ (R01163, EC 1.1.1.23). Catalysed by histidinol dehydrogenase: hisD.

Gluconeogenesis, oxaloacetate => fructose-6P (module M00003, complete in this genome)
1) Oxaloacetate <=> Phosphoenolpyruvate. ATP + Oxaloacetate <=> ADP + Phosphoenolpyruvate + CO2 (R00341, EC 4.1.1.49). Catalysed by phosphoenolpyruvate carboxykinase (ATP): pckA (KCTC52924_01686).
2) Phosphoenolpyruvate <=> 2-Phospho-D-glycerate. Reaction R00658 (eno), as in step 9 of module M00001.
3) 2-Phospho-D-glycerate <=> 3-Phospho-D-glycerate. Reaction R01518 (gpmI_2), as in step 8 of module M00001.
4) 3-Phospho-D-glycerate <=> 3-Phospho-D-glyceroyl phosphate. Reaction R01512 (pgk), as in step 7 of module M00001.
5) 3-Phospho-D-glyceroyl phosphate <=> D-Glyceraldehyde 3-phosphate. Reaction R01061 (gap, gap1, nadX_2), as in step 6 of module M00001. Alternatively: Reaction R01063 (nadX_2), as in step 6 of module M00001.
6) D-Glyceraldehyde 3-phosphate <=> Glycerone phosphate. Reaction R01015 (tpiA_1), as in step 5 of module M00001.
7) Glycerone phosphate + D-Glyceraldehyde 3-phosphate <=> D-Fructose 1,6-bisphosphate. Reaction R01068 (fda, fbaB), as in step 4 of module M00001.
8) D-Fructose 1,6-bisphosphate <=> D-Fructose 6-phosphate. D-Fructose 1,6-bisphosphate + H2O <=> D-Fructose 6-phosphate + Orthophosphate (R00762, EC 3.1.3.11). Catalysed by fructose-1,6-bisphosphatase I: fbp (KCTC52924_00887).

Heme biosynthesis, plants and bacteria, glutamate => heme (module M00121, complete in this genome)
1) L-Glutamate <=> L-Glutamyl-tRNA(Glu). tRNA(Glu) + L-Glutamate + ATP <=> L-Glutamyl-tRNA(Glu) + Diphosphate + AMP (R05578, EC 6.1.1.17). Catalysed by glutamyl-tRNA synthetase: gltX (KCTC52924_01326).
2) L-Glutamyl-tRNA(Glu) <=> (S)-4-Amino-5-oxopentanoate. L-Glutamyl-tRNA(Glu) + NADPH + H+ <=> (S)-4-Amino-5-oxopentanoate + tRNA(Glu) + NADP+ (R04109, EC 1.2.1.70). Catalysed by glutamyl-tRNA reductase: hemA (KCTC52924_01211).
3) (S)-4-Amino-5-oxopentanoate <=> 5-Aminolevulinate. 5-Aminolevulinate <=> (S)-4-Amino-5-oxopentanoate (R02272, EC 5.4.3.8). Catalysed by glutamate-1-semialdehyde 2,1-aminomutase: hemL (KCTC52924_01897).
4) 5-Aminolevulinate <=> Porphobilinogen. 2 5-Aminolevulinate <=> Porphobilinogen + 2 H2O (R00036, EC 4.2.1.24). Catalysed by porphobilinogen synthase: hemB (KCTC52924_01219).
5) Porphobilinogen <=> Hydroxymethylbilane. 4 Porphobilinogen + H2O <=> Hydroxymethylbilane + 4 Ammonia (R00084, EC 2.5.1.61). Catalysed by hydroxymethylbilane synthase: hemC (KCTC52924_01212).
6) Hydroxymethylbilane <=> Uroporphyrinogen III. Reaction R03165.
7) Uroporphyrinogen III <=> Coproporphyrinogen III. Uroporphyrinogen III <=> Coproporphyrinogen III + 4 CO2 (R03197, EC 4.1.1.37). Catalysed by uroporphyrinogen decarboxylase: hemE (KCTC52924_01214).
8) Coproporphyrinogen III <=> Protoporphyrinogen IX. Coproporphyrinogen III + Oxygen <=> Protoporphyrinogen IX + 2 CO2 + 2 H2O (R03220, EC 1.3.3.3). Catalysed by coproporphyrinogen III oxidase: hemF (KCTC52924_01216). Alternatively: Coproporphyrinogen III + 2 S-Adenosyl-L-methionine <=> Protoporphyrinogen IX + 2 CO2 + 2 L-Methionine + 2 5'-Deoxyadenosine (R06895, EC 1.3.98.3). Catalysed by oxygen-independent coproporphyrinogen III oxidase: hemN (KCTC52924_00782).
9) Protoporphyrinogen IX <=> Protoporphyrin. Reaction R03222 or R09489 or R12605.
10) Protoporphyrin <=> Heme. Protoporphyrin + Fe2+ <=> Heme + 2 H+ (R00310, EC 4.98.1.1). Catalysed by protoporphyrin/coproporphyrin ferrochelatase: hemH (KCTC52924_01203).

Lysine biosynthesis, DAP aminotransferase pathway, aspartate => lysine (module M00527, complete in this genome)
1) L-Aspartate <=> 4-Phospho-L-aspartate. ATP + L-Aspartate <=> ADP + 4-Phospho-L-aspartate (R00480, EC 2.7.2.4). Catalysed by aspartate kinase: lysC (KCTC52924_00889); bifunctional aspartokinase / homoserine dehydrogenase 1: metXA_1 (KCTC52924_00492), thrA (KCTC52924_02605).
2) 4-Phospho-L-aspartate <=> L-Aspartate 4-semialdehyde. L-Aspartate 4-semialdehyde + Orthophosphate + NADP+ <=> 4-Phospho-L-aspartate + NADPH + H+ (R02291, EC 1.2.1.11). Catalysed by aspartate-semialdehyde dehydrogenase: asd (KCTC52924_01449).
3) L-Aspartate 4-semialdehyde <=> (2S,4S)-4-Hydroxy-2,3,4,5-tetrahydrodipicolinate. L-Aspartate 4-semialdehyde + Pyruvate <=> (2S,4S)-4-Hydroxy-2,3,4,5-tetrahydrodipicolinate + H2O (R10147, EC 4.3.3.7). Catalysed by 4-hydroxy-tetrahydrodipicolinate synthase: yagE (KCTC52924_00854), dapA_1 (KCTC52924_01020), dapA_2 (KCTC52924_02174), dapA_3 (KCTC52924_03951).
4) (2S,4S)-4-Hydroxy-2,3,4,5-tetrahydrodipicolinate <=> 2,3,4,5-Tetrahydrodipicolinate. 2,3,4,5-Tetrahydrodipicolinate + NAD+ + H2O <=> (2S,4S)-4-Hydroxy-2,3,4,5-tetrahydrodipicolinate + NADH + H+ (R04198, EC 1.17.1.8). Catalysed by 4-hydroxy-tetrahydrodipicolinate reductase: dapB (KCTC52924_00232). Alternatively: 2,3,4,5-Tetrahydrodipicolinate + NADP+ + H2O <=> (2S,4S)-4-Hydroxy-2,3,4,5-tetrahydrodipicolinate + NADPH + H+ (R04199, EC 1.17.1.8). Catalysed by 4-hydroxy-tetrahydrodipicolinate reductase: dapB.
5) 2,3,4,5-Tetrahydrodipicolinate <=> LL-2,6-Diaminoheptanedioate. LL-2,6-Diaminoheptanedioate + 2-Oxoglutarate <=> 2,3,4,5-Tetrahydrodipicolinate + L-Glutamate + H2O (R07613, EC 2.6.1.83). Catalysed by LL-diaminopimelate aminotransferase: dapL (KCTC52924_00465).
6) LL-2,6-Diaminoheptanedioate <=> meso-2,6-Diaminoheptanedioate (R02735, EC 5.1.1.7). Catalysed by diaminopimelate epimerase: dapF (KCTC52924_00007).
7) meso-2,6-Diaminoheptanedioate <=> L-Lysine. meso-2,6-Diaminoheptanedioate <=> L-Lysine + CO2 (R00451, EC 4.1.1.20). Catalysed by diaminopimelate decarboxylase: lysA (KCTC52924_02448).
